One subsystem of SRR9274780.asm1 (Gibbons-Lab/2021_microbiome_course_data), a genome-scale metabolic model of an organism or community that the file does not name: 5 reactions and 4 genes.
The model file names no subsystems; reactions are grouped by the subsystem or pathway that their identifiers have in BiGG, VMH, KEGG or MetaCyc, so a group may be only a fragment of its pathway.

1. Acetyl-CoA synthetase
   Acetate + ATP + CoA → Acetyl-CoA + AMP + Diphosphate  (cytosol)
   Genes: k141_69_7

2. Isocitrate:NADP+ oxidoreductase (decarboxylating)
   Isocitrate + NADP+ ⇌ H+ + NADPH + Oxalosuccinate  (cytosol)
   Genes: k141_29_277

3. Oxalosuccinate carboxy-lyase (2-oxoglutarate-forming)
   H+ + Oxalosuccinate → 2-Oxoglutarate + CO2  (cytosol)
   Genes: k141_29_277

4. Phosphofructokinase (s7p)
   ATP + Sedoheptulose 7-phosphate → ADP + Sedoheptulose 1,7-bisphosphate + H+  (cytosol)
   Genes: k141_29_252

5. Succinate dehydrogenase dehydrogenase (menaquinone 8 as acceptor)
   FAD + 2 H+ + Menaquinone 7 + Succinate → FADH2 + Fumarate + Menaquinol 7  (cytosol)
   Genes: k141_39_57

Genes: k141_69_7, k141_29_277, k141_29_252, k141_39_57

Subsystem: Energy Production and Conversion